One subsystem of Path2Models BMID000000141159, a genome-scale metabolic model of Bacteroides fragilis (strain YCH46): 1 reaction and 2 genes.
The model assigns no subsystems; reactions are grouped by the KEGG pathway of their KEGG reaction, so a group may be only a fragment of its pathway. Arrows are two-way because the pipeline did not curate directions.

1. Acetyl-CoA:carbon-dioxide ligase (ADP-forming), EC 6.4.1.2
   H(+) + malonyl-CoA(5-) + ADP + phosphate <-> acetyl-CoA(4-) + ATP + bicarbonate  (intracellular)
   Genes: BF1612 or BF3529

Subsystem: Tetracycline biosynthesis